One subsystem of MYb121 (Mvgnu/glyclact), a genome-scale metabolic model of an organism or community that the file does not name: 3 reactions and 3 genes.
The model file names no subsystems; reactions are grouped by the subsystem or pathway that their identifiers have in BiGG, VMH, KEGG or MetaCyc, so a group may be only a fragment of its pathway.

- ATP + GTP + 6 H+ → AMP + PppGpp in the cytosol. GDPDPKE, encoded by IDEJOOOH_02891.
- H2O + PppGpp → GTP + 7 H+ + Diphosphate in the cytosol. PPGPPDPE, encoded by IDEJOOOH_02891.
- Guanosine + H2O → Guanine + D-Ribose in the cytosol. Ribosylpyrimidine nucleosidase (EC 3.2.2.1, 3.2.2.8), encoded by IDEJOOOH_02467 or IDEJOOOH_03846. Rhea 30771, 30772; KEGG R01677; MetaNetX MNXR100392.

Subsystem: Purine metabolism